Cardiolipin Biosynthesis CL(i-13:0/a-13:0/i-24:0/i-24:0) (SMP0055585, PW056502)

Organism: Homo sapiens
Category: Disease

Description
Cardiolipin (CL) is an important component of the inner mitochondrial membrane where it constitutes about 20% of the total lipid composition. It is essential for the optimal function of numerous enzymes that are involved in mitochondrial energy metabolism. (Wikipedia) Cardiolipin biosynthesis occurs mainly in the mitochondria, but there also exists an alternative synthesis route for CDP-diacylglycerol that takes place in the endoplasmic reticulum. This second route may supplement this pathway. All membrane-localized enzymes are coloured dark green in the image. First, dihydroxyacetone phosphate (or glycerone phosphate) from glycolysis is used by the cytosolic enzyme glycerol-3-phosphate dehydrogenase [NAD(+)] to synthesize sn-glycerol 3-phosphate. Second, the mitochondrial outer membrane enzyme glycerol-3-phosphate acyltransferase esterifies an acyl-group to the sn-1 position of sn-glycerol 3-phosphate to form 1-acyl-sn-glycerol 3-phosphate (lysophosphatidic acid or LPA). Third, the enzyme 1-acyl-sn-glycerol-3-phosphate acyltransferase converts LPA into phosphatidic acid (PA or 1,2-diacyl-sn-glycerol 3-phosphate) by esterifying an acyl-group to the sn-2 position of the glycerol backbone. PA is then transferred to the inner mitochondrial membrane to continue cardiolipin synthesis. Fourth, magnesium-dependent phosphatidate cytidylyltransferase catalyzes the conversion of PA into CDP-diacylglycerol. Fifth, CDP-diacylglycerol--glycerol-3-phosphate 3-phosphatidyltransferase synthesizes phosphatidylglycerophosphate (PGP). Sixth, phosphatidylglycerophosphatase and protein-tyrosine phosphatase dephosphorylates PGP to form phosphatidylglycerol (PG). Last, cardiolipin synthase catalyzes the synthesis of cardiolipin by transferring a phosphatidyl group from a second CDP-diacylglycerol to PG. It requires a divalent metal cation cofactor. Newly synthesized cardiolipins undergo remodeling, a process carried out by the enzyme tafazzin. A mutated tafazzin gene disrupts this post-synthetic remodeling and causes Barth syndrome (BTHS), an X-linked human disease (PMID: 16973164). BTHS patients seem to lack acyl specificity and consequently, many potential cardiolipin species can exist (PMID: 16226238).

Reactions
1. NADH + Dihydroxyacetone phosphate + Hydrogen Ion => NAD + Glycerol 3-phosphate; catalyst: Glycerol-3-phosphate dehydrogenase [NAD(+)], cytoplasmic (GPD1)
2. Isotridecanoyl-CoA + Glycerol 3-phosphate => Coenzyme A + LPA(i-13:0/0:0); catalyst: Glycerol-3-phosphate acyltransferase 1, mitochondrial (GPAM)
3. Anteisotridecanoyl-CoA + LPA(i-13:0/0:0) => Coenzyme A + PA(i-13:0/a-13:0); catalyst: 1-acyl-sn-glycerol-3-phosphate acyltransferase epsilon (AGPAT5)
4. Cytidine triphosphate + PA(i-13:0/a-13:0) => CDP-DG(i-13:0/a-13:0) + Pyrophosphate; catalyst: Phosphatidate cytidylyltransferase 2 (CDS2); EC 2.7.7.41
5. CDP-DG(i-13:0/a-13:0) + Glycerol 3-phosphate => Cytidine monophosphate + PGP(i-13:0/a-13:0); catalyst: CDP-diacylglycerol--glycerol-3-phosphate 3-phosphatidyltransferase, mitochondrial (PGS1); EC 2.7.8.5
6. PGP(i-13:0/a-13:0) + Water => PG(i-13:0/a-13:0) + Phosphate; catalyst: Phosphatidylglycerophosphatase and protein-tyrosine phosphatase 1 (PTPMT1)
7. CDP-DG(i-24:0/i-24:0) + PG(i-13:0/a-13:0) => Cytidine monophosphate + CL(i-13:0/a-13:0/i-24:0/i-24:0); catalyst: Cardiolipin synthase (CRLS1)

Linked pathways
Glycolysis via Dihydroxyacetone phosphate

Proteins
Phosphatidate cytidylyltransferase 2 (CDS2, O95674); Cardiolipin synthase (CRLS1, Q9UJA2); CDP-diacylglycerol--glycerol-3-phosphate 3-phosphatidyltransferase, mitochondrial (PGS1, Q32NB8); Glycerol-3-phosphate acyltransferase 1, mitochondrial (GPAM, Q9HCL2); Glycerol-3-phosphate dehydrogenase [NAD(+)], cytoplasmic (GPD1, P21695); Phosphatidylglycerophosphatase and protein-tyrosine phosphatase 1 (PTPMT1, Q8WUK0); 1-acyl-sn-glycerol-3-phosphate acyltransferase epsilon (AGPAT5, Q9NUQ2)

Metabolites
Anteisotridecanoyl-CoA; CDP-DG(i-13:0/a-13:0); CDP-DG(i-24:0/i-24:0); CL(i-13:0/a-13:0/i-24:0/i-24:0); Coenzyme A; Cytidine monophosphate; Cytidine triphosphate; Dihydroxyacetone phosphate; Glycerol 3-phosphate; Hydrogen Ion; Isotridecanoyl-CoA; LPA(i-13:0/0:0); NAD; NADH; PA(i-13:0/a-13:0); PG(i-13:0/a-13:0); PGP(i-13:0/a-13:0); Phosphate; Pyrophosphate; Water

References
PMID 16678169, PMID 21173190, PMID 22409430, PMID 18238778, PMID 16460752, PMID 24549054, PMID 7772607, PMID 14702039, PMID 17974005